One subsystem of bin_006 (David-Lee86/min-com-choc), a genome-scale metabolic model of an organism or community that the file does not name: 3 reactions and 3 genes.

1. RXN-11707
   a stearoyl-[acp] + NAD(P)H + H+ → octadecanal + NAD(P)+ + a soluble [acyl-carrier protein]  (cytosol)

2. acyl-[acyl-carrier-protein] synthetase  (n-C18:0)
   stearate + a soluble [acyl-carrier protein] + ATP → a stearoyl-[acp] + AMP + diphosphate  (cytosol)
   Genes: (bin_006_contig44_36343_36840_+) or (bin_006_contig44_36876_37283_+) or (bin_006_contig44_35120_36379_+)

3. Octadecanal alkane-lyase
   octadecanal + dioxygen + 2 NADPH + H+ → heptadecane + formate + H2O + 2 NADP+  (cytosol)

Genes: bin_006_contig44_36343_36840_+, bin_006_contig44_36876_37283_+, bin_006_contig44_35120_36379_+

Subsystem: heptadecane biosynthesis